One subsystem of Path2Models BMID000000140363, a genome-scale metabolic model of Lactobacillus sakei subsp. sakei (strain 23K): 15 reactions and 14 genes.
The model assigns no subsystems; reactions are grouped by the KEGG pathway of their KEGG reaction, so a group may be only a fragment of its pathway. Arrows are two-way because the pipeline did not curate directions.

1. sn-Glycero-3-phosphoethanolamine glycerophosphohydrolase, EC 3.1.4.2, 3.1.4.46
   H2O + sn-glycero-3-phosphoethanolamine zwitterion ⇌ H(+) + ethanolamine + sn-glycerol 3-phosphate(2-)  (intracellular)
   Genes: LSA0243 or LSA0427 or LSA0583

2. acyl-CoA:sn-glycerol-3-phosphate 1-O-acyltransferase, EC 2.3.1.15
   CoA + 1-acyl-sn-glycerol 3-phosphate ⇌ acyl-CoA + sn-glycerol 3-phosphate(2-)  (intracellular)
   Genes: LSA0700 or LSA0977

3. acyl-CoA:1-acyl-sn-glycerol-3-phosphate 2-O-acyltransferase, EC 2.3.1.51
   a 1,2-diacylglycerol-3-phosphate + CoA ⇌ 1-acyl-sn-glycerol 3-phosphate + acyl-CoA  (intracellular)
   Genes: LSA1268

4. sn-Glycerol-3-phosphate:NAD+ 2-oxidoreductase, EC 1.1.1.261, 1.1.1.8, 1.1.1.94
   H(+) + NADH(2-) + glycerone phosphate ⇌ sn-glycerol 3-phosphate(2-) + NAD(+)  (intracellular)
   Genes: LSA0518

5. sn-Glycerol-3-phosphate:NADP+ 2-oxidoreductase, EC 1.1.1.261, 1.1.1.94
   H(+) + NADPH + glycerone phosphate ⇌ NADP(+) + sn-glycerol 3-phosphate(2-)  (intracellular)
   Genes: LSA0518

6. sn-Glycerol-3-phosphate:(acceptor) 2-oxidoreductase, EC 1.1.5.3, 1.1.99.5
   H(+) + sn-glycerol 3-phosphate(2-) + FAD ⇌ H(+) + FADH2 + glycerone phosphate  (intracellular)
   Genes: LSA0650

7. CTP:sn-glycerol-3-phosphate cytidylyltransferase, EC 2.7.7.39
   H(+) + diphosphate(3-) + CDP-glycerol(2-) ⇌ H(+) + CTP(3-) + sn-glycerol 3-phosphate(2-)  (intracellular)
   Genes: LSA1574

8. CTP:phosphatidate cytidyltransferase, EC 2.7.7.41
   H(+) + diphosphate(3-) + a CDP-diacylglycerol ⇌ H(+) + a 1,2-diacylglycerol-3-phosphate + CTP(3-)  (intracellular)
   Genes: LSA1259

9. ATP:1,2-diacylglycerol 3-phosphotransferase, EC 2.7.1.107
   H(+) + a 1,2-diacylglycerol-3-phosphate + ADP ⇌ ATP + 1,2-diacyl-sn-glycerol  (intracellular)
   Genes: LSA0877

10. 1,2-diacyl-sn-glycerol 3-phosphate phosphohydrolase, EC 3.1.3.4, 3.1.3.81
   1,2-diacyl-sn-glycerol + phosphate ⇌ a 1,2-diacylglycerol-3-phosphate + H2O  (intracellular)
   Genes: LSA0877

11. CTP:1,2-diacyl-sn-glycerol 3-phosphotransferase, EC 2.7.1.174
   H(+) + a 1,2-diacylglycerol-3-phosphate + CDP ⇌ 1,2-diacyl-sn-glycerol + CTP(3-)  (intracellular)
   Genes: LSA0877

12. sn-Glycero-3-phosphocholine glycerophosphohydrolase, EC 3.1.4.2, 3.1.4.46
   H2O + L-alpha-glycerophosphocholine ⇌ H(+) + sn-glycerol 3-phosphate(2-) + choline  (intracellular)
   Genes: LSA0243 or LSA0427 or LSA0583

13. CDP-diacylglycerol:sn-glycerol-3-phosphate 3-phosphatidyltransferase, EC 2.7.8.5
   H(+) + CMP + 3-(3-sn-phosphatidyl)-sn-glycerol 1-phosphate ⇌ a CDP-diacylglycerol + sn-glycerol 3-phosphate(2-)  (intracellular)
   Genes: LSA0486

14. CDP-diacylglycerol:phosphatidylglycerol 3-phosphatidyltransferase, EC 2.7.8.-, 2.7.8.5
   H(+) + CMP + a cardiolipin ⇌ a CDP-diacylglycerol + sn-glycerol 3-phosphate(2-)  (intracellular)
   Genes: LSA0861 or LSA0943

15. R07390, EC 2.7.8.-
   alditol + a cardiolipin ⇌ 2 sn-glycerol 3-phosphate(2-)  (intracellular)
   Genes: LSA0861 or LSA0943

Subsystem: Glycerophospholipid metabolism